Nicotinate and nicotinamide metabolism - Alteromonas macleodii Balearic Sea AD45
KEGG pathway amb00760
Organism: Alteromonas macleodii Balearic Sea AD45 (Prokaryotes > Bacteria > other Gammaproteobacteria > Alteromonas)
Projected from a reference pathway through KEGG orthologs, so not all of it need apply to this organism.
Class: Metabolism > Metabolism of cofactors and vitamins

## NAD biosynthesis, aspartate => quinolinate => NAD (module M00115, complete in this genome)
(1) L-Aspartate => Iminoaspartate. L-Aspartate + Oxygen <=> Iminoaspartate + Hydrogen peroxide (R00481, EC 1.4.3.16). Catalysed by L-aspartate oxidase: AMBAS45_13065.
(2) Iminoaspartate => Quinolinate. Quinolinate + 2 H2O + Orthophosphate <=> Iminoaspartate + Glycerone phosphate (R04292, EC 2.5.1.72). Catalysed by quinolinate synthase: AMBAS45_06320.
(3) Quinolinate => Nicotinate D-ribonucleotide. Nicotinate D-ribonucleotide + Diphosphate + CO2 <=> Quinolinate + 5-Phospho-alpha-D-ribose 1-diphosphate (R03348, EC 2.4.2.19). Catalysed by nicotinate-nucleotide pyrophosphorylase (carboxylating): AMBAS45_14570.
(4) Nicotinate D-ribonucleotide <=> Deamino-NAD+. ATP + Nicotinate D-ribonucleotide <=> Diphosphate + Deamino-NAD+ (R03005, EC 2.7.7.18). Catalysed by nicotinate-nucleotide adenylyltransferase: nadD (AMBAS45_09210).
(5) Deamino-NAD+ => NAD+. ATP + Deamino-NAD+ + Ammonia <=> AMP + Diphosphate + NAD+ (R00189, EC 6.3.1.5). Catalysed by NAD+ synthase: nadE (AMBAS45_13100).

## Further reactions
- Succinate semialdehyde => Succinate. Succinate semialdehyde + NAD+ + H2O <=> Succinate + NADH + H+ (R00713, EC 1.2.1.16). Catalysed by succinate-semialdehyde dehydrogenase / glutarate-semialdehyde dehydrogenase: AMBAS45_19235.
- Succinate semialdehyde => Succinate. Succinate semialdehyde + NADP+ + H2O <=> Succinate + NADPH + H+ (R00714, EC 1.2.1.16, 1.2.1.79). Catalysed by succinate-semialdehyde dehydrogenase / glutarate-semialdehyde dehydrogenase: AMBAS45_19235.
- Nicotinate D-ribonucleotide => Nicotinate D-ribonucleoside. Nicotinate D-ribonucleotide + H2O <=> Nicotinate D-ribonucleoside + Orthophosphate (R03346, EC 3.1.3.5). Catalysed by 5'-nucleotidase / UDP-sugar diphosphatase: AMBAS45_03065.
- Deamino-NAD+ => Nicotinate D-ribonucleotide. Deamino-NAD+ + H2O <=> AMP + Nicotinate D-ribonucleotide (R03004, EC 3.6.1.22, 3.6.1.9). Catalysed by NAD+ diphosphatase: AMBAS45_18265; nucleoside triphosphate diphosphatase: AMBAS45_03505.
- NAD+ => Nicotinamide D-ribonucleotide. NAD+ + H2O <=> AMP + Nicotinamide D-ribonucleotide (R00103, EC 3.6.1.22, 3.6.1.9). Catalysed by NAD+ diphosphatase: AMBAS45_18265; nucleoside triphosphate diphosphatase: AMBAS45_03505.
- Nicotinamide D-ribonucleotide <=> NAD+. ATP + Nicotinamide D-ribonucleotide <=> Diphosphate + NAD+ (R00137, EC 2.7.7.18). Catalysed by nicotinate-nucleotide adenylyltransferase: nadD.
- NAD+ => NADP+. ATP + NAD+ <=> ADP + NADP+ (R00104, EC 2.7.1.23). Catalysed by NAD+ kinase: AMBAS45_06860.
- NAD+ <=> NADP+. NADPH + NAD+ <=> NADP+ + NADH (R00112, EC 1.6.1.1). Catalysed by NAD(P) transhydrogenase: AMBAS45_16265.
- NAD+ => Nicotinamide. NAD+ + Histone N6-acetyl-L-lysine + H2O <=> Nicotinamide + Histone-L-lysine + O-Acetyl-ADP-ribose + H+ (R10633, EC 2.3.1.286). Catalysed by NAD-dependent protein deacetylase/lipoamidase: AMBAS45_10340.
- NAD+ => Nicotinamide. NAD+ + Protein N6-acetyl-L-lysine + H2O <=> Nicotinamide + Protein lysine + O-Acetyl-ADP-ribose + H+ (R10634, EC 2.3.1.286). Catalysed by NAD-dependent protein deacetylase/lipoamidase: AMBAS45_10340.
- NAD+ <=> NADP+. NADPH + NAD+ + H+ <=> NADP+ + NADH + H+ (R13176, EC 7.1.1.1). Catalysed by proton-translocating NAD(P)+ transhydrogenase subunit alpha: AMBAS45_18835, AMBAS45_18840; proton-translocating NAD(P)+ transhydrogenase subunit beta: AMBAS45_18830.
- Nicotinamide D-ribonucleotide => Nicotinate D-ribonucleotide. Nicotinamide D-ribonucleotide + H2O <=> Nicotinate D-ribonucleotide + Ammonia (R02322, EC 3.5.1.42). Catalysed by nicotinamide-nucleotide amidase: AMBAS45_04475.
- Nicotinamide D-ribonucleotide => Nicotinamide-beta-riboside. Nicotinamide D-ribonucleotide + H2O <=> Nicotinamide-beta-riboside + Orthophosphate (R02323, EC 3.1.3.5). Catalysed by 5'-nucleotidase / UDP-sugar diphosphatase: AMBAS45_03065.

## Modules complete in this genome
- NAD biosynthesis, aspartate => quinolinate => NAD (M00115)
